418136.12 (emmamglass/Bacterial_Pathogens_GENRE_Database): Benzoate degradation
Organism: Francisella tularensis subsp. tularensis WY96-3418
6 reactions and 6 genes.
The model file names no subsystems; reactions are grouped by the subsystem or pathway that their identifiers have in BiGG, VMH, KEGG or MetaCyc, so a group may be only a fragment of its pathway.
Gene identifiers with a prefix, such as ccn:H924_10110, appear to be sequence matches in KEGG and can belong to other species.

1. 2,5-Dihydro-5-oxofuran-2-acetate lyase (decyclizing) (rxn15641_c), EC 5.5.1.1
   cis,cis-Muconate + H+ <-> (+)-Muconolactone  (cytosol)
   Genes: ccn:H924_10110

2. 3-hydroxypimeloyl-CoA:NAD+ oxidoreductase (rxn03617_c), EC 1.1.1.259
   3-Hydroxypimelyl-CoA + NAD <-> 3-Ketopimelyl-CoA + NADH + H+  (cytosol)
   Genes: ftw:FTW_0401

3. dicarboxylate 3oxoacyl-coa thiolase (c7:0) (rxn03866_c), EC 2.3.1.-
   CoA + 3-Ketopimelyl-CoA <-> Acetyl-CoA + Glutaryl-CoA  (cytosol)
   Genes: ftw:FTW_0400

4. 4-Carboxymuconolactone carboxy-lyase (rxn02483_c), EC 4.1.1.44
   4-Carboxymuconolactone + H+ -> 3-oxoadipate-enol-lactone + CO2  (cytosol)
   Genes: fmi:F0R74_09860

5. 4-Carboxymethylbut-3-en-4-olide enol-lactonohydrolase (rxn02144_c), EC 3.1.1.24
   3-oxoadipate-enol-lactone + H2O <-> 3-Oxoadipate + H+  (cytosol)
   Genes: shal:SHALO_1878

6. rxn07630 (rxn07630_c), EC 5.3.3.10
   4-Oxalomesaconate <-> 4-Carboxy-2-hydroxyhexa-2,4-dienedioate  (cytosol)
   Genes: mars:A8C75_18855

Genes: ccn:H924_10110, ftw:FTW_0401, fmi:F0R74_09860, shal:SHALO_1878, ftw:FTW_0400, mars:A8C75_18855